One subsystem of AGORA 1.03 Anaerococcus hydrogenalis DSM 7454, a genome-scale metabolic model of Anaerococcus hydrogenalis DSM 7454: 8 reactions and 13 genes.

reaction | equation | compartment | EC | gene rule | PMID
4-amino-5-hydroxymethyl-2-methylpyrimidine synthetase | 5-amino-1-(5-phospho-D-ribosyl)imidazole + H2O -> 4-Amino-5-hydroxymethyl-2-methylpyrimidine + glycolaldehyde + 0.5 O2 + phosphate | cytosol | - | 561177.4.peg.923 | -
hydroxymethylpyrimidine kinase (ATP) | 4-Amino-5-hydroxymethyl-2-methylpyrimidine + ATP -> 4-Amino-2-methyl-5-phosphomethylpyrimidine + ADP + H+ | cytosol | 2.7.1.49 | 561177.4.peg.1230 | -
phosphomethylpyrimidine kinase | 4-Amino-2-methyl-5-phosphomethylpyrimidine + ATP -> 2-Methyl-4-amino-5-hydroxymethylpyrimidine diphosphate + ADP | cytosol | 2.7.4.7 | 561177.4.peg.1230 | -
thiamine-phosphate diphosphorylase | 2-Methyl-4-amino-5-hydroxymethylpyrimidine diphosphate + 4-Methyl-5-(2-phosphoethyl)-thiazole + H+ -> Diphosphate + Thiamin monophosphate | cytosol | 2.5.1.3 | 561177.4.peg.344 | -
4-amino-2-methyl-5-phosphomethylpyrimidine synthetase | 5-amino-1-(5-phospho-D-ribosyl)imidazole + H2O + NAD+ -> 4-Amino-2-methyl-5-phosphomethylpyrimidine + 2 Formate + 3 H+ + NADH | cytosol | - | 561177.4.peg.923 | -
hydroxyethylthiazole kinase | 4-Methyl-5-(2-hydroxyethyl)-thiazole + ATP -> 4-Methyl-5-(2-phosphoethyl)-thiazole + ADP + H+ | cytosol | 2.7.1.50 | 561177.4.peg.345 | -
thiazole phosphate synthesis | ATP + L-cysteine + 1-deoxy-D-xylulose 5-phosphate + L-tyrosine -> 4-Hydroxy-benzyl alcohol + 4-Methyl-5-(2-phosphoethyl)-thiazole + L-alanine + AMP + CO2 + H2O + H+ + Diphosphate | cytosol | - | (561177.4.peg.1050 and 561177.4.peg.1371) or (561177.4.peg.1050 and 561177.4.peg.699) or (561177.4.peg.1371 and 561177.4.peg.347 and 561177.4.peg.348 and 561177.4.peg.349 and 561177.4.peg.350 and 561177.4.peg.351 and 561177.4.peg.699) or (561177.4.peg.1371 and 561177.4.peg.347 and 561177.4.peg.349 and 561177.4.peg.350 and 561177.4.peg.351) | -
Thiamin Pyrophosphokinase (Ec 2.7.6.2) | ATP + Thiamin -> AMP + H+ + Thiamine diphosphate | cytosol | 2.7.6.2 | 561177.4.peg.1088 | -

Subsystem: Thiamine metabolism